NUCLEOTIDE METABOLISM in an organism or community that the file does not name
Subsystem of AUG25_reduced_model_CF_ZeLa_P4_Bio147 (LewisLabUCSD/iCHO3K), a genome-scale metabolic model of an organism or community that the file does not name. It holds 169 reactions and 160 genes.

1. adenylate kinase, EC 2.7.4.3
   atp c10h12n5o13p3 + amp c10h12n5o7p <-> 2 adp c10h12n5o10p2  (cytosol)
   Genes: Cmpk1 or Ak1 or Ak5 or Ak7 or Ak8 or Ak9 or LOC100774576

2. adenylate kinase, mitochondrial, EC 2.7.4.3
   atp c10h12n5o13p3 + amp c10h12n5o7p <-> 2 adp c10h12n5o10p2  (mitochondrion)
   Genes: Ak2 or Ak3 or LOC100774512 or Ak4

3. adentylate kinase (GTP), EC 2.7.4.10, 2.7.4.4
   gtp c10h12n5o14p3 + amp c10h12n5o7p <-> adp c10h12n5o10p2 + gdp c10h12n5o11p2  (mitochondrion)
   Genes: Ak3

4. adenylate cyclase, EC 4.6.1.1
   atp c10h12n5o13p3 -> diphosphate + camp c10h11n5o6p  (cytosol)
   Genes: Adcy1 or Adcy2 or Adcy3 or Adcy4 or Adcy5 or Adcy6 or Adcy7 or Adcy9 or Adcy10 or LOC113837458

5. 3',5'-cyclic-nucleotide phosphodiesterase, EC 3.1.4.17, 3.1.4.53
   h2o + camp c10h11n5o6p -> amp c10h12n5o7p + H+  (cytosol)
   Genes: Pde1b or Pde2a or Pde10a or Pde7b or Pde4d or Pde8b or LOC100756511 or Pde4a or Pde8a or Pde7a or Pde1a or Pde4c or Pde3a or Pde4b or Pde1c or Pde3b

6. adenosine kinase, nucleus, EC 2.7.1.20, 2.7.1.74
   atp c10h12n5o13p3 + adenosine -> H+ + adp c10h12n5o10p2 + amp c10h12n5o7p  (nucleus)
   Genes: Adk

7. ADPribose diphosphatase, EC 3.6.1.13
   h2o + adpribose c15h21n5o14p2 -> amp c10h12n5o7p + 2 H+ + alpha-d-ribose 5-phosphate  (cytosol)
   Genes: Nudt5 or Adprm

8. Adenosine monophosphate deaminase, EC 3.5.4.17, 3.5.4.6
   amp c10h12n5o7p + H+ + h2o -> ammonium + imp c10h11n4o8p  (cytosol)
   Genes: Ampd2 or Ampd1 or Ampd3

9. adenylosuccinate synthase, EC 6.3.4.4
   l-aspartate(1-) + gtp c10h12n5o14p3 + imp c10h11n4o8p -> 2 H+ + phosphate + gdp c10h12n5o11p2 + n6-(1,2-dicarboxyethyl)-amp  (cytosol)
   Genes: Adss2 or Adss1

10. adenylosuccinate lyase
   n6-(1,2-dicarboxyethyl)-amp -> fumarate + amp c10h12n5o7p  (cytosol)
   Genes: Adsl

11. IMP dehydrogenase, EC 1.1.1.205
   h2o + NAD+ + imp c10h11n4o8p -> H+ + NADH + xanthosine 5'-phosphate  (cytosol)
   Genes: Impdh1 or Impdh2

12. GMP synthase, EC 6.3.5.2
   atp c10h12n5o13p3 + h2o + l-glutamine + xanthosine 5'-phosphate -> amp c10h12n5o7p + 2 H+ + diphosphate + l-glutamate(1-) + gmp c10h12n5o8p  (cytosol)
   Genes: Gmps

13. guanylate kinase (GMP:ATP), EC 2.7.4.8
   atp c10h12n5o13p3 + gmp c10h12n5o8p <-> adp c10h12n5o10p2 + gdp c10h12n5o11p2  (cytosol)
   Genes: Guk1

14. GMP reductase, EC 1.7.1.7
   2 H+ + NADPH + gmp c10h12n5o8p -> ammonium + NADP+ + imp c10h11n4o8p  (cytosol)
   Genes: Gmpr2 or Gmpr

15. 5'-nucleotidase (GMP), EC 3.1.3.5
   h2o + gmp c10h12n5o8p -> phosphate + guanosine  (cytosol)
   Genes: Nt5c2 or Nt5c or Nt5c1b or Nt5c1a or Nt5c3a or Nt5e

16. 5'-nucleotidase (XMP), EC 3.1.3.5
   h2o + xanthosine 5'-phosphate -> phosphate + xanthosine  (cytosol)
   Genes: Nt5c2 or Nt5c or Nt5c1b or Nt5c1a or Nt5c3a or Nt5e

17. purine-nucleoside phosphorylase (Xanthosine), EC 2.4.2.-, 2.4.2.1
   phosphate + xanthosine <-> alpha-d-ribose 1-phosphate + xanthine  (cytosol)
   Genes: Pnp

18. purine-nucleoside phosphorylase (Adenosine), EC 2.4.2.1
   phosphate + adenosine <-> adenine + alpha-d-ribose 1-phosphate  (cytosol)
   Genes: Pnp

19. ATP diphosphohydrolase, EC 3.6.1.5
   2 h2o + atp c10h12n5o13p3 -> 2 H+ + 2 phosphate + amp c10h12n5o7p  (extracellular space)
   Genes: Entpd3 or Entpd2 or Entpd5 or Entpd1 or Entpd6 or Entpd3

20. ATP diphosphohydrolase, EC 3.1.3, 3.1.3.2, 3.6.1.15
   h2o + adp c10h12n5o10p2 -> H+ + phosphate + amp c10h12n5o7p  (extracellular space)
   Genes: Entpd3 or Entpd2 or Entpd5 or Entpd1 or Entpd6 or Entpd8

21. 3',5'-bisphosphate nucleotidase, EC 3.1.3.7, 3.1.3.97
   h2o + adenosine 3',5'-bismonophosphate -> amp c10h12n5o7p + phosphate  (cytosol)
   Genes: Bpnt1

22. ATPcytidine 5-phosphotransferase, EC 2.7.1.213, 2.7.1.48
   atp c10h12n5o13p3 + cytidine -> H+ + adp c10h12n5o10p2 + cmp c9h12n3o8p  (cytosol)
   Genes: Uck1 or Uck2

23. cytidylate kinase (CMP), EC 2.7.4.14, 2.7.4.25
   atp c10h12n5o13p3 + cmp c9h12n3o8p <-> adp c10h12n5o10p2 + cdp c9h12n3o11p2  (cytosol)
   Genes: Cmpk1 or Ak9 or Ak7 or Ak8

24. cytidylate kinase (CMP,dGTP)
   dgtp c10h12n5o13p3 + cmp c9h12n3o8p <-> cdp c9h12n3o11p2 + dgdp c10h12n5o10p2  (cytosol)
   Genes: Cmpk1

25. cytidylate kinase (CMP)(GTP)
   gtp c10h12n5o14p3 + cmp c9h12n3o8p <-> gdp c10h12n5o11p2 + cdp c9h12n3o11p2  (cytosol)
   Genes: Cmpk1 or Ak9 or Ak5 or Ak7 or Ak8

26. cytidylate kinase (dCMP)
   ctp c9h12n3o14p3 + dcmp c9h12n3o7p <-> cdp c9h12n3o11p2 + dcdp c9h12n3o10p2  (cytosol)
   Genes: Cmpk1

27. cytidylate kinase (CMP,CTP)
   ctp c9h12n3o14p3 + cmp c9h12n3o8p <-> 2 cdp c9h12n3o11p2  (cytosol)
   Genes: Cmpk1

28. cytidylate kinase (CMP,UTP)
   Uridine 5'-triphosphate + cmp c9h12n3o8p <-> udp c9h11n2o12p2 + cdp c9h12n3o11p2  (cytosol)
   Genes: Cmpk1

29. cytidylate kinase (CMP,dATP)
   datp c10h12n5o12p3 + cmp c9h12n3o8p <-> cdp c9h12n3o11p2 + dadp c10h12n5o9p2  (cytosol)
   Genes: Cmpk1

30. cytidylate kinase (CMP,dCTP)
   cmp c9h12n3o8p + dctp c9h12n3o13p3 <-> cdp c9h12n3o11p2 + dcdp c9h12n3o10p2  (cytosol)
   Genes: Cmpk1

31. Polyribonucleotide Nucleotidyltransferase
   0.18 adp c10h12n5o10p2 + 0.34 gdp c10h12n5o11p2 + 0.18 udp c9h11n2o12p2 + 0.3 cdp c9h12n3o11p2 -> phosphate + rna  (cytosol)
   Genes: Pnpt1

32. Exodeoxyribonuclease Iii
   h2o + rna -> 0.18 amp c10h12n5o7p + 0.18 ump c9h11n2o9p + 0.3 cmp c9h12n3o8p + 0.34 gmp c10h12n5o8p  (cytosol)
   Genes: Rad1 or Rad9a or Trex2 or Trex1

33. dUTP:cytidine 5-phosphotransferase
   cytidine + dutp c9h11n2o14p3 <-> H+ + cmp c9h12n3o8p + dudp c9h11n2o11p2  (cytosol)
   Genes: Uck1 or Uck2

34. nucleoside-diphosphatase (dUDP), EC 3.6.1.23
   h2o + dudp c9h11n2o11p2 -> H+ + phosphate + dump c9h11n2o8p  (cytosol)
   Genes: Dtymk

35. thymidylate synthase, EC 2.1.1.45
   5,10-methylenetetrahydrofolate + dump c9h11n2o8p -> 7,8-dihydrofolate + dtmp c10h13n2o8p  (cytosol)
   Genes: Tyms

36. 2-deoxynucleoside 5-phosphate N-hydrolase
   2 h2o + dtmp c10h13n2o8p -> d-ribitol 5-phosphate + thymine c5h6n2o2  (cytosol)
   Genes: Dnph1

37. dTMP kinase, EC 2.7.4.12, 2.7.4.13, 2.7.4.9
   atp c10h12n5o13p3 + dtmp c10h13n2o8p <-> adp c10h12n5o10p2 + dtdp c10h13n2o11p2  (cytosol)
   Genes: Dtymk

38. nucleoside-diphosphate kinase (ATP:dTDP), EC 2.7.4.6
   atp c10h12n5o13p3 + dtdp c10h13n2o11p2 <-> adp c10h12n5o10p2 + dttp c10h13n2o14p3  (cytosol)
   Genes: LOC100765627 or Nme7 or Nme3 or Ak9

39. dTTP diphosphatase
   h2o + dttp c10h13n2o14p3 -> H+ + diphosphate + dtmp c10h13n2o8p  (cytosol)
   Genes: Dctpp1

40. uridylate kinase (dUMP)
   atp c10h12n5o13p3 + dump c9h11n2o8p <-> adp c10h12n5o10p2 + dudp c9h11n2o11p2  (cytosol)
   Genes: Cmpk1 or Dtymk

41. Nucleoside-diphosphate kinase (ATP:dUDP), EC 2.7.4.6
   atp c10h12n5o13p3 + dudp c9h11n2o11p2 <-> adp c10h12n5o10p2 + dutp c9h11n2o14p3  (cytosol)
   Genes: LOC100765627 or Nme7 or Nme3 or Ak9

42. dUTP:uridine 5-phosphotransferase Pyrimidine metabolism EC:2.7.1.48
   dutp c9h11n2o14p3 + uridine <-> H+ + ump c9h11n2o9p + dudp c9h11n2o11p2  (cytosol)
   Genes: Uck2 or Uck1 or Uckl1

43. UMP kinase, EC 2.7.4.14, 2.7.4.22, 2.7.4.4
   atp c10h12n5o13p3 + ump c9h11n2o9p <-> adp c10h12n5o10p2 + udp c9h11n2o12p2  (cytosol)
   Genes: Cmpk1

44. cytidylate kinase (dCMP,UTP)
   Uridine 5'-triphosphate + dcmp c9h12n3o7p <-> udp c9h11n2o12p2 + dcdp c9h12n3o10p2  (cytosol)
   Genes: Cmpk1

45. cytidylate kinase (dCMP,dGTP)
   dgtp c10h12n5o13p3 + dcmp c9h12n3o7p <-> dgdp c10h12n5o10p2 + dcdp c9h12n3o10p2  (cytosol)
   Genes: Cmpk1

46. cytidylate kinase (dCMP,dCTP)
   dctp c9h12n3o13p3 + dcmp c9h12n3o7p <-> 2 dcdp c9h12n3o10p2  (cytosol)
   Genes: Cmpk1

47. cytidylate kinase (dCMP,dATP)
   datp c10h12n5o12p3 + dcmp c9h12n3o7p <-> dadp c10h12n5o9p2 + dcdp c9h12n3o10p2  (cytosol)
   Genes: Cmpk1

48. adenylate kinase (d form)
   datp c10h12n5o12p3 + damp c10h12n5o6p <-> 2 dadp c10h12n5o9p2  (cytosol)
   Genes: Cmpk1 or Ak5

49. deoxyadenylate kinase
   atp c10h12n5o13p3 + damp c10h12n5o6p <-> adp c10h12n5o10p2 + dadp c10h12n5o9p2  (cytosol)
   Genes: Cmpk1 or Ak1 or Ak5 or Ak7 or Ak8 or Ak9

50. deoxyadenylate kinase (GTP)
   gtp c10h12n5o14p3 + damp c10h12n5o6p <-> gdp c10h12n5o11p2 + dadp c10h12n5o9p2  (cytosol)
   Genes: Cmpk1

51. Nucleoside-diphosphate kinase (ATP:dADP), EC 2.7.4.6
   atp c10h12n5o13p3 + dadp c10h12n5o9p2 <-> adp c10h12n5o10p2 + datp c10h12n5o12p3  (cytosol)
   Genes: LOC100765627 or Nme7 or Nme3 or Ak9

52. dATP diphosphatase
   h2o + datp c10h12n5o12p3 -> H+ + diphosphate + damp c10h12n5o6p  (cytosol)
   Genes: Dctpp1

53. 2-deoxynucleoside 5-phosphate N-hydrolase
   2 h2o + damp c10h12n5o6p -> adenine + d-ribitol 5-phosphate  (cytosol)
   Genes: Dnph1

54. 5'-nucleotidase (dAMP), EC 3.1.3.5, 3.1.3.89
   h2o + damp c10h12n5o6p -> phosphate + deoxyadenosine  (cytosol)
   Genes: Nt5c2 or Nt5c or Nt5c1b or Nt5c1a or Nt5c3a or Nt5e

55. Deoxyadenosine deaminase, EC 3.5.4.4
   H+ + h2o + deoxyadenosine -> ammonium + deoxyinosine  (cytosol)
   Genes: Ada

56. deoxyadenosine kinase, EC 2.7.1.145, 2.7.1.74, 2.7.1.76
   atp c10h12n5o13p3 + deoxyadenosine -> H+ + adp c10h12n5o10p2 + damp c10h12n5o6p  (cytosol)
   Genes: Adk

57. UMP kinase (dATP)
   datp c10h12n5o12p3 + ump c9h11n2o9p <-> udp c9h11n2o12p2 + dadp c10h12n5o9p2  (cytosol)
   Genes: Cmpk1

58. nucleoside-diphosphate kinase (ATP:UDP), EC 2.7.4.6
   atp c10h12n5o13p3 + udp c9h11n2o12p2 <-> adp c10h12n5o10p2 + Uridine 5'-triphosphate  (cytosol)
   Genes: LOC100765627 or Nme7 or Nme3 or Ak9

59. CTP synthase (NH4), EC 6.3.4.2
   atp c10h12n5o13p3 + ammonium + Uridine 5'-triphosphate -> 2 H+ + phosphate + adp c10h12n5o10p2 + ctp c9h12n3o14p3  (cytosol)
   Genes: Ctps1 or Ctps2

60. Dna-Directed Rna Polymerase
   0.18 atp c10h12n5o13p3 + 0.34 gtp c10h12n5o14p3 + 0.3 ctp c9h12n3o14p3 + 0.18 Uridine 5'-triphosphate -> diphosphate + rna  (cytosol)
   Genes: LOC100766101 or Polr3b or Ripor1 or Polr2b or Polr3e or Polr1h or Polr1a or Tut7 or LOC100773010 or Polr2e or Polrmt or Polr2f or Polr2c or LOC100765719 or Polr3g or Papolg or Polr3gl or Polr1b or Polr3f or Tut4 or Polr1e or Polr2d or Polr2k or Polr3a or Tut1 or LOC100765374 or Polr2h or Tent2 or Polr2g or Polr3d or Polr1c or LOC100761930 or Nqo1 or Polr2a or Polr3c or Polr1d or Papolb

61. nucleoside-diphosphate kinase (ATP:CDP), EC 2.7.4.6
   atp c10h12n5o13p3 + cdp c9h12n3o11p2 <-> adp c10h12n5o10p2 + ctp c9h12n3o14p3  (cytosol)
   Genes: LOC100765627 or Nme7 or Nme3 or Ak9

62. UMP kinase (CTP)
   ctp c9h12n3o14p3 + ump c9h11n2o9p <-> udp c9h11n2o12p2 + cdp c9h12n3o11p2  (cytosol)
   Genes: Cmpk1

63. ribonucleoside-diphosphate reductase (CDP), EC 1.17.4.1
   reduced thioredoxin + cdp c9h12n3o11p2 -> h2o + oxidized thioredoxin + dcdp c9h12n3o10p2  (cytosol)
   Genes: Rrm1 and (Rrm2b or Rrm2)

64. cytidylate kinase (dCMP), EC 2.7.4.13, 2.7.4.14, 2.7.4.25
   atp c10h12n5o13p3 + dcmp c9h12n3o7p <-> adp c10h12n5o10p2 + dcdp c9h12n3o10p2  (cytosol)
   Genes: Cmpk1 or Ak9 or Ak7 or Ak8

65. cytidylate kinase (dCMP)(GTP)
   gtp c10h12n5o14p3 + dcmp c9h12n3o7p <-> gdp c10h12n5o11p2 + dcdp c9h12n3o10p2  (cytosol)
   Genes: Cmpk1 or Ak5 or Ak7 or Ak8

66. nucleoside-diphosphatase (dCDP), EC 3.6.1.12, 3.6.1.6
   h2o + dcdp c9h12n3o10p2 -> H+ + phosphate + dcmp c9h12n3o7p  (cytosol)
   Genes: Dctpp1

67. 2-deoxynucleoside 5-phosphate N-hydrolase
   2 h2o + dcmp c9h12n3o7p -> d-ribitol 5-phosphate + cytosine  (cytosol)
   Genes: Dnph1

68. nucleoside-diphosphate kinase (ATP:dCDP), EC 2.7.4.6
   atp c10h12n5o13p3 + dcdp c9h12n3o10p2 <-> adp c10h12n5o10p2 + dctp c9h12n3o13p3  (cytosol)
   Genes: LOC100765627 or Nme7 or Nme3 or Ak9

69. dCTP diphosphatase
   h2o + dctp c9h12n3o13p3 -> H+ + diphosphate + dcmp c9h12n3o7p  (cytosol)
   Genes: Dctpp1

70. UMP kinase (dCTP)
   ump c9h11n2o9p + dctp c9h12n3o13p3 <-> udp c9h11n2o12p2 + dcdp c9h12n3o10p2  (cytosol)
   Genes: Cmpk1

71. ribonucleoside-diphosphate reductase (UDP), EC 1.17.4.1
   reduced thioredoxin + udp c9h11n2o12p2 -> h2o + oxidized thioredoxin + dudp c9h11n2o11p2  (cytosol)
   Genes: Rrm1 and (Rrm2b or Rrm2)

72. thioredoxin reductase (NADPH), EC 1.6.4.5, 1.8.1.9
   H+ + NADPH + oxidized thioredoxin -> NADP+ + reduced thioredoxin  (cytosol)
   Genes: Txnrd1 or Txnrd3

73. ribonucleoside-diphosphate reductase (ADP), EC 1.17.4.1
   adp c10h12n5o10p2 + reduced thioredoxin -> h2o + oxidized thioredoxin + dadp c10h12n5o9p2  (cytosol)
   Genes: Rrm1 and (Rrm2b or Rrm2)

74. ribonucleoside-diphosphate reductase (GDP), EC 1.17.4.1
   reduced thioredoxin + gdp c10h12n5o11p2 -> h2o + oxidized thioredoxin + dgdp c10h12n5o10p2  (cytosol)
   Genes: Rrm1 and (Rrm2b or Rrm2)

75. deoxyguanylate kinase (dGMP:ATP), EC 2.7.4.12, 2.7.4.13, 2.7.4.8
   atp c10h12n5o13p3 + dgmp c10h12n5o7p <-> adp c10h12n5o10p2 + dgdp c10h12n5o10p2  (cytosol)
   Genes: Guk1

76. Nucleoside-diphosphate kinase (ATP:dGDP), EC 2.7.4.6
   atp c10h12n5o13p3 + dgdp c10h12n5o10p2 <-> adp c10h12n5o10p2 + dgtp c10h12n5o13p3  (cytosol)
   Genes: LOC100765627 or Nme7 or Nme3 or Ak9

77. UMP kinase (dGTP)
   dgtp c10h12n5o13p3 + ump c9h11n2o9p <-> udp c9h11n2o12p2 + dgdp c10h12n5o10p2  (cytosol)
   Genes: Cmpk1

78. UMP kinase (UTP)
   Uridine 5'-triphosphate + ump c9h11n2o9p <-> 2 udp c9h11n2o12p2  (cytosol)
   Genes: Cmpk1

79. UMP kinase (GTP)
   gtp c10h12n5o14p3 + ump c9h11n2o9p <-> gdp c10h12n5o11p2 + udp c9h11n2o12p2  (cytosol)
   Genes: Cmpk1

80. cytidine kinase (GTP), EC 2.7.1.213, 2.7.1.48
   gtp c10h12n5o14p3 + cytidine -> H+ + gdp c10h12n5o11p2 + cmp c9h12n3o8p  (cytosol)
   Genes: Uck1 or Uck2

81. cytidine kinase (ATP), mitochondrial, EC 2.7.1.213, 2.7.1.48
   atp c10h12n5o13p3 + cytidine -> H+ + adp c10h12n5o10p2 + cmp c9h12n3o8p  (mitochondrion)

82. cytidylate kinase (CMP),mitochondrial, EC 2.7.4.14, 2.7.4.25
   atp c10h12n5o13p3 + cmp c9h12n3o8p <-> adp c10h12n5o10p2 + cdp c9h12n3o11p2  (mitochondrion)
   Genes: Cmpk2

83. nucleoside-diphosphate kinase (ATP:CDP), mitochondrial, EC 2.7.4.6
   atp c10h12n5o13p3 + cdp c9h12n3o11p2 <-> adp c10h12n5o10p2 + ctp c9h12n3o14p3  (mitochondrion)
   Genes: Nme6 or Nme4 or Nme3

84. cytidylate kinase (CMP),nuclear, EC 2.7.4.14, 2.7.4.25
   atp c10h12n5o13p3 + cmp c9h12n3o8p <-> adp c10h12n5o10p2 + cdp c9h12n3o11p2  (nucleus)
   Genes: Cmpk1 or Ak9 or Ak7 or Ak8

85. cytidylate kinase (CMP,dGTP),nuclear
   dgtp c10h12n5o13p3 + cmp c9h12n3o8p <-> cdp c9h12n3o11p2 + dgdp c10h12n5o10p2  (nucleus)
   Genes: Cmpk1

86. cytidylate kinase (CMP),nuclear
   gtp c10h12n5o14p3 + cmp c9h12n3o8p <-> cdp c9h12n3o11p2 + gdp c10h12n5o11p2  (nucleus)
   Genes: Cmpk1 or Ak9 or Ak5 or Ak8

87. cytidylate kinase (dCMP,CTP),nuclear
   ctp c9h12n3o14p3 + dcmp c9h12n3o7p <-> cdp c9h12n3o11p2 + dcdp c9h12n3o10p2  (nucleus)
   Genes: Cmpk1

88. cytidylate kinase (CMP,CTP),nuclear
   ctp c9h12n3o14p3 + cmp c9h12n3o8p <-> 2 cdp c9h12n3o11p2  (nucleus)
   Genes: Cmpk1

89. cytidylate kinase (CMP,UTP),nuclear
   Uridine 5'-triphosphate + cmp c9h12n3o8p <-> cdp c9h12n3o11p2 + udp c9h11n2o12p2  (nucleus)
   Genes: Cmpk1

90. cytidylate kinase (CMP,dATP),nuclear
   datp c10h12n5o12p3 + cmp c9h12n3o8p <-> cdp c9h12n3o11p2 + dadp c10h12n5o9p2  (nucleus)
   Genes: Cmpk1

91. cytidylate kinase (CMP,dCTP),nuclear
   dctp c9h12n3o13p3 + cmp c9h12n3o8p <-> cdp c9h12n3o11p2 + dcdp c9h12n3o10p2  (nucleus)
   Genes: Cmpk1

92. nucleoside-diphosphate kinase (ATP:CDP),nuclear, EC 2.7.4.6
   atp c10h12n5o13p3 + cdp c9h12n3o11p2 <-> adp c10h12n5o10p2 + ctp c9h12n3o14p3  (nucleus)
   Genes: LOC100765914 or Ak9

93. UMP kinase (CTP),nuclear
   ctp c9h12n3o14p3 + ump c9h11n2o9p <-> cdp c9h12n3o11p2 + udp c9h11n2o12p2  (nucleus)
   Genes: Cmpk1

94. cytidylate kinase (dCMP,CTP),nuclear
   Uridine 5'-triphosphate + dcmp c9h12n3o7p <-> dcdp c9h12n3o10p2 + udp c9h11n2o12p2  (nucleus)
   Genes: Cmpk1

95. cytidylate kinase (dCMP,dGTP),nuclear
   dgtp c10h12n5o13p3 + dcmp c9h12n3o7p <-> dgdp c10h12n5o10p2 + dcdp c9h12n3o10p2  (nucleus)
   Genes: Cmpk1

96. cytidylate kinase (dCMP,dCTP),nuclear
   dctp c9h12n3o13p3 + dcmp c9h12n3o7p <-> 2 dcdp c9h12n3o10p2  (nucleus)
   Genes: Cmpk1

97. cytidylate kinase (dCMP,dATP),nuclear
   datp c10h12n5o12p3 + dcmp c9h12n3o7p <-> dcdp c9h12n3o10p2 + dadp c10h12n5o9p2  (nucleus)
   Genes: Cmpk1

98. nucleoside-diphosphate kinase (ATP:dADP), nuclear, EC 2.7.4.6
   atp c10h12n5o13p3 + dadp c10h12n5o9p2 <-> datp c10h12n5o12p3 + adp c10h12n5o10p2  (nucleus)
   Genes: LOC100765914 or Ak9

99. UMP kinase (dATP),nuclear
   datp c10h12n5o12p3 + ump c9h11n2o9p <-> dadp c10h12n5o9p2 + udp c9h11n2o12p2  (nucleus)
   Genes: Cmpk1

100. nucleoside-diphosphate kinase (ATP:UDP), nuclear, EC 2.7.4.6
   atp c10h12n5o13p3 + udp c9h11n2o12p2 <-> adp c10h12n5o10p2 + Uridine 5'-triphosphate  (nucleus)
   Genes: LOC100765914 or Ak9

101. UMP kinase (UTP),nuclear
   ump c9h11n2o9p + Uridine 5'-triphosphate <-> 2 udp c9h11n2o12p2  (nucleus)
   Genes: Cmpk1

102. UMP kinase (GTP),nuclear
   gtp c10h12n5o14p3 + ump c9h11n2o9p <-> udp c9h11n2o12p2 + gdp c10h12n5o11p2  (nucleus)
   Genes: Cmpk1

103. UMP kinase (dCTP),nuclear
   dctp c9h12n3o13p3 + ump c9h11n2o9p <-> dcdp c9h12n3o10p2 + udp c9h11n2o12p2  (nucleus)
   Genes: Cmpk1

104. cytidylate kinase (dCMP),nuclear, EC 2.7.4.13, 2.7.4.14, 2.7.4.25
   atp c10h12n5o13p3 + dcmp c9h12n3o7p <-> adp c10h12n5o10p2 + dcdp c9h12n3o10p2  (nucleus)
   Genes: Cmpk1 or Ak9 or Ak7 or Ak8

105. cytidylate kinase (dCMP,GTP),nuclear
   gtp c10h12n5o14p3 + dcmp c9h12n3o7p <-> dcdp c9h12n3o10p2 + gdp c10h12n5o11p2  (nucleus)
   Genes: Cmpk1 or Ak5 or Ak8

106. nucleoside-diphosphate kinase (ATP:dCDP), nuclear, EC 2.7.4.6
   atp c10h12n5o13p3 + dcdp c9h12n3o10p2 <-> dctp c9h12n3o13p3 + adp c10h12n5o10p2  (nucleus)
   Genes: LOC100765914 or Ak9

107. dCTP diphosphatase, nuclear, EC 3.6.1.12, 3.6.1.65, 3.6.1.9
   dctp c9h12n3o13p3 + h2o -> H+ + diphosphate + dcmp c9h12n3o7p  (nucleus)
   Genes: Dctpp1

108. UMP kinase (dGTP),nuclear
   dgtp c10h12n5o13p3 + ump c9h11n2o9p <-> dgdp c10h12n5o10p2 + udp c9h11n2o12p2  (nucleus)
   Genes: Cmpk1

109. nucleoside-diphosphate kinase (ATP:dGDP), nuclear, EC 2.7.4.6
   atp c10h12n5o13p3 + dgdp c10h12n5o10p2 <-> dgtp c10h12n5o13p3 + adp c10h12n5o10p2  (nucleus)
   Genes: LOC100765914 or Ak9

110. UMP kinase, nuclear, EC 2.7.4.14, 2.7.4.22, 2.7.4.4
   atp c10h12n5o13p3 + ump c9h11n2o9p <-> adp c10h12n5o10p2 + udp c9h11n2o12p2  (nucleus)
   Genes: Cmpk1

111. Deoxyadenosine deaminase, extracellular, EC 3.5.4.4
   H+ + h2o + deoxyadenosine -> ammonium + deoxyinosine  (extracellular space)
   Genes: Ada

112. deoxycytidine kinase, mitochondrial
   atp c10h12n5o13p3 + deoxycytidine -> H+ + adp c10h12n5o10p2 + dcmp c9h12n3o7p  (mitochondrion)
   Genes: Tk2

113. cytidylate kinase (dCMP),mitochondrial, EC 2.7.4.13, 2.7.4.14, 2.7.4.25
   atp c10h12n5o13p3 + dcmp c9h12n3o7p <-> adp c10h12n5o10p2 + dcdp c9h12n3o10p2  (mitochondrion)
   Genes: Cmpk2

114. nucleoside-diphosphate kinase (ATP:dCDP), mitochondrial, EC 2.7.4.6
   atp c10h12n5o13p3 + dcdp c9h12n3o10p2 <-> adp c10h12n5o10p2 + dctp c9h12n3o13p3  (mitochondrion)
   Genes: Nme6 or Nme4 or Nme3

115. dCTP diphosphatase, mitochondrial, EC 3.6.1.12, 3.6.1.65, 3.6.1.9
   h2o + dctp c9h12n3o13p3 -> H+ + diphosphate + dcmp c9h12n3o7p  (mitochondrion)
   Genes: Dctpp1

116. deoxyguanosine kinase, EC 2.7.1.113, 2.7.1.145, 2.7.1.74
   atp c10h12n5o13p3 + deoxyguanosine -> H+ + adp c10h12n5o10p2 + dgmp c10h12n5o7p  (mitochondrion)
   Genes: Dguok

117. deoxyguanylate kinase (dGMP:dATP) (mitochondrial)
   datp c10h12n5o12p3 + dgmp c10h12n5o7p <-> dadp c10h12n5o9p2 + dgdp c10h12n5o10p2  (mitochondrion)

118. nucleoside-diphosphate kinase (ATP:dADP), mitochondrial, EC 2.7.4.6
   atp c10h12n5o13p3 + dadp c10h12n5o9p2 <-> adp c10h12n5o10p2 + datp c10h12n5o12p3  (mitochondrion)
   Genes: Nme6 or Nme4 or Nme3

119. nucleoside-diphosphate kinase (ATP:dGDP), mitochondrial, EC 2.7.4.6
   atp c10h12n5o13p3 + dgdp c10h12n5o10p2 <-> adp c10h12n5o10p2 + dgtp c10h12n5o13p3  (mitochondrion)
   Genes: Nme6 or Nme4 or Nme3

120. deoxyuridine kinase (ATP:Deoxyuridine), EC 2.7.1.145, 2.7.1.21
   atp c10h12n5o13p3 + deoxyuridine -> H+ + adp c10h12n5o10p2 + dump c9h11n2o8p  (cytosol)
   Genes: Tk1 or Tk2

121. guanosine kinase (mitochondrial), EC 2.7.1.73
   atp c10h12n5o13p3 + guanosine -> H+ + adp c10h12n5o10p2 + gmp(3-)  (mitochondrion)

122. guanylate kinase (GMP:ATP), mitochondrial, EC 2.7.4.8
   atp c10h12n5o13p3 + gmp(3-) <-> adp c10h12n5o10p2 + gdp c10h12n5o11p2  (mitochondrion)
   Genes: Guk1

123. guanylate cyclase, EC 4.6.1.1, 4.6.1.2
   gtp c10h12n5o14p3 -> diphosphate + 3',5'-cyclic gmp  (cytosol)
   Genes: LOC100750501 or Npr1 or Gucy2d or LOC100755503 or Gucy2c or Npr2 or Npr3 or ((Gucy1a2 or Gucy1a1) and (Gucy1b1 or LOC100752832))

124. 3',5'-cyclic-nucleotide phosphodiesterase, EC 3.1.4.17, 3.1.4.35
   h2o + 3',5'-cyclic gmp -> H+ + gmp c10h12n5o8p  (cytosol)
   Genes: Pde1b or Pde2a or Pde10a or Pde5a or LOC100756511 or Pde9a or Pde1a or Pde3a or Pde1c or Pde3b or (((Pde6b and Pde6a) or Pde6c) and Pde6g and Pde6d)

125. Nucleoside-Triphosphate Diphosphatase
   h2o + atp c10h12n5o13p3 -> H+ + amp c10h12n5o7p + diphosphate  (mitochondrion)
   Genes: Itpa

126. Exodeoxyribonuclease Iii
   h2o + DNA -> 0.2 dgmp c10h12n5o7p + 0.3 dtmp c10h13n2o8p + 0.3 damp c10h12n5o6p + 0.2 dcmp c9h12n3o7p  (cytosol)
   Genes: Rad1 or Rad9a or Trex2 or Trex1

127. 2-deoxynucleoside 5-phosphate N-hydrolase
   2 h2o + dgmp c10h12n5o7p -> d-ribitol 5-phosphate + guanine  (cytosol)
   Genes: Dnph1

128. 5'-nucleotidase (dGMP), EC 3.1.3.5, 3.1.3.89
   h2o + dgmp c10h12n5o7p -> phosphate + deoxyguanosine  (cytosol)
   Genes: Nt5c2 or Nt5c or Nt5c1b or Nt5c1a or Nt5c3a or Nt5e

129. deoxyguanosine kinase
   atp c10h12n5o13p3 + deoxyguanosine -> H+ + adp c10h12n5o10p2 + dgmp c10h12n5o7p  (cytosol)
   Genes: Dguok

130. nucleoside-diphosphatase (GDP), Golgi apparatus, EC 3.6.1.42, 3.6.1.5, 3.6.1.6
   gdp c10h12n5o11p2 + h2o -> H+ + gmp c10h12n5o8p + phosphate  (Golgi apparatus)
   Genes: Entpd4

131. nucleoside-diphosphatase (UDP), endoplasmic reticulum, EC 3.1.3.2, 3.6.1.5, 3.6.1.6
   h2o + udp c9h11n2o12p2 -> H+ + phosphate + ump c9h11n2o9p  (endoplasmic reticulum)
   Genes: Entpd4 or Cant1 or Entpd5

132. nucleoside-diphosphatase (UDP), Golgi apparatus, EC 3.1.3.2, 3.6.1.5, 3.6.1.6
   udp c9h11n2o12p2 + h2o -> H+ + phosphate + ump c9h11n2o9p  (Golgi apparatus)
   Genes: Entpd4

133. nucleoside-diphosphatase (UTP), extracellular, EC 3.1.3.2, 3.6.1.15, 3.6.1.39
   h2o + Uridine 5'-triphosphate -> H+ + phosphate + udp c9h11n2o12p2  (extracellular space)
   Genes: Cant1 or Entpd1 or Entpd8 or Entpd3

134. nucleoside-diphosphatase (UDP), extracellular, EC 3.1.3.2, 3.6.1.5, 3.6.1.6
   h2o + udp c9h11n2o12p2 -> H+ + phosphate + ump c9h11n2o9p  (extracellular space)
   Genes: Cant1 or Entpd1 or Entpd8 or Entpd3

135. nucleoside-diphosphate kinase (ATP:GDP), EC 2.7.4.6
   atp c10h12n5o13p3 + gdp c10h12n5o11p2 <-> adp c10h12n5o10p2 + gtp c10h12n5o14p3  (cytosol)
   Genes: LOC100765627 or Nme7 or Nme3 or Ak9

136. nucleoside-diphosphate kinase (ATP:dIDP), EC 2.7.4.6
   atp c10h12n5o13p3 + didp; 2'-deoxyinosine-5'-diphosphate(3-) <-> adp c10h12n5o10p2 + ditp(4-)  (cytosol)
   Genes: LOC100765627 or Nme7 or Nme3 or Ak9

137. nucleoside-diphosphate kinase (ATP:dIDP), mitochondrial, EC 2.7.4.6
   atp c10h12n5o13p3 + didp; 2'-deoxyinosine-5'-diphosphate(3-) <-> adp c10h12n5o10p2 + ditp(4-)  (mitochondrion)
   Genes: Nme6 or Nme4 or Nme3

138. nucleoside-diphosphate kinase (ATP:dIDP), nuclear, EC 2.7.4.6
   atp c10h12n5o13p3 + didp; 2'-deoxyinosine-5'-diphosphate(3-) <-> adp c10h12n5o10p2 + ditp(4-)  (nucleus)
   Genes: LOC100765914 or Ak9

139. nucleoside-diphosphate kinase (ATP:GDP), mitochondrial, EC 2.7.4.6
   atp c10h12n5o13p3 + gdp c10h12n5o11p2 <-> adp c10h12n5o10p2 + gtp c10h12n5o14p3  (mitochondrion)
   Genes: Nme6 or Nme4 or Nme3

140. nucleoside-diphosphate kinase (ATP:GDP), nuclear, EC 2.7.4.6
   atp c10h12n5o13p3 + gdp c10h12n5o11p2 <-> adp c10h12n5o10p2 + gtp c10h12n5o14p3  (nucleus)
   Genes: LOC100765914 or Ak9

141. nucleoside-diphosphate kinase (ATP:UDP), mitochondrial, EC 2.7.4.6
   atp c10h12n5o13p3 + UDP <-> adp c10h12n5o10p2 + Uridine 5'-triphosphate  (mitochondrion)
   Genes: Nme6 or Nme4 or Nme3

142. nucleoside-diphosphate kinase (ATP:dTDP), mitochondrial, EC 2.7.4.6
   atp c10h12n5o13p3 + dtdp c10h13n2o11p2 <-> adp c10h12n5o10p2 + dttp c10h13n2o14p3  (mitochondrion)
   Genes: Nme6 or Nme4 or Nme3

143. dTTP diphosphatase, mitochondrial, EC 3.6.1.19, 3.6.1.9
   h2o + dttp c10h13n2o14p3 -> H+ + diphosphate + dtmp c10h13n2o8p  (mitochondrion)
   Genes: Dctpp1

144. nucleoside-diphosphate kinase (ATP:dTDP), nuclear, EC 2.7.4.6
   atp c10h12n5o13p3 + dtdp c10h13n2o11p2 <-> dttp c10h13n2o14p3 + adp c10h12n5o10p2  (nucleus)
   Genes: LOC100765914 or Ak9

145. dTTP diphosphatase, nuclear, EC 3.6.1.19, 3.6.1.9
   dttp c10h13n2o14p3 + h2o -> H+ + diphosphate + DTMP  (nucleus)
   Genes: Dctpp1

146. nucleoside-diphosphate kinase (ATP:dUDP), nuclear, EC 2.7.4.6
   atp c10h12n5o13p3 + dudp c9h11n2o11p2 <-> adp c10h12n5o10p2 + dutp c9h11n2o14p3  (nucleus)
   Genes: LOC100765914 or Ak9

147. dUTP diphosphatase, nuclear, EC 3.6.1.-, 3.6.1.23, 3.6.1.9
   h2o + dutp c9h11n2o14p3 -> H+ + diphosphate + dump c9h11n2o8p  (nucleus)
   Genes: Dut

148. nucleoside-diphosphate kinase (ATP:IDP), mitochondrial, EC 2.7.4.6
   atp c10h12n5o13p3 + idp(3-) <-> adp c10h12n5o10p2 + itp(3-)  (mitochondrion)
   Genes: Nme6 or Nme4 or Nme3

149. nucleoside-diphosphate kinase (ATP:IDP), nuclear, EC 2.7.4.6
   atp c10h12n5o13p3 + idp c10h11n4o11p2 <-> adp c10h12n5o10p2 + itp c10h11n4o14p3  (nucleus)
   Genes: LOC100765914 or Ak9

150. 5'-nucleotidase (UMP), mitochondrial, EC 3.1.3.5
   h2o + ump(2-) -> phosphate + uridine  (mitochondrion)
   Genes: Nt5m

151. 5'-nucleotidase (AMP), EC 3.1.3.5
   amp c10h12n5o7p + h2o -> phosphate + adenosine  (cytosol)
   Genes: Nt5c2 or Nt5c1b or Nt5c or Nt5c1a or Nt5c3a

152. adenosine kinase, EC 2.7.1.20, 2.7.1.74
   atp c10h12n5o13p3 + adenosine -> amp c10h12n5o7p + H+ + adp c10h12n5o10p2  (cytosol)
   Genes: Adk

153. 5'-nucleotidase (AMP), extracellular, EC 3.1.3.5
   h2o + amp c10h12n5o7p -> adenosine + phosphate  (extracellular space)
   Genes: Nt5e or Nt5c

154. sulfate adenylyltransferase, EC 2.7.7.4
   atp c10h12n5o13p3 + H+ + sulfate -> diphosphate + adenosine 5'-phosphosulfate  (cytosol)
   Genes: Papss2 or LOC100762413

155. adenylyl-sulfate kinase, EC 2.7.1.25
   atp c10h12n5o13p3 + adenosine 5'-phosphosulfate -> H+ + adp c10h12n5o10p2 + 3'-phosphoadenosine 5'-phosphosulfate; (2r,3s,4r,5r)-5-(6-amino-9h-purin-9-yl)-4-hydroxy-2-({[(sulfonatooxy)phosphinato]oxy}methyl)oxolan-3-yl phosphate  (cytosol)
   Genes: Papss2 or LOC100762413

156. sulfate adenylyltransferase, nuclear, EC 2.7.7.4
   H+ + atp c10h12n5o13p3 + sulfate -> diphosphate + 5'-adenylyl sulfate(2-)  (nucleus)
   Genes: LOC100762413 or Papss2

157. adenylyl-sulfate kinase, nuclear, EC 2.7.1.25
   atp c10h12n5o13p3 + 5'-adenylyl sulfate(2-) -> H+ + adp c10h12n5o10p2 + 3'-phosphoadenosine 5'-phosphosulfate; (2r,3s,4r,5r)-5-(6-amino-9h-purin-9-yl)-4-hydroxy-2-({[(sulfonatooxy)phosphinato]oxy}methyl)oxolan-3-yl phosphate  (nucleus)
   Genes: LOC100762413 or Papss2

158. thymidine kinase (ATP:thymidine), EC 2.7.1.145, 2.7.1.21
   atp c10h12n5o13p3 + thymidine c10h14n2o5 -> H+ + adp c10h12n5o10p2 + dtmp c10h13n2o8p  (cytosol)
   Genes: Tk2 or Tk1

159. thymidine kinase (ATP:thymidine), EC 2.7.1.145, 2.7.1.21
   atp c10h12n5o13p3 + thymidine c10h14n2o5 -> H+ + adp c10h12n5o10p2 + dtmp c10h13n2o8p  (mitochondrion)
   Genes: Tk2

160. thioredoxin reductase (NADPH), EC 1.6.4.5, 1.8.1.9
   H+ + NADPH + oxidized thioredoxin -> NADP+ + reduced thioredoxin  (mitochondrion)
   Genes: Txnrd3 or Txnrd2

161. UDP-D-glucuronate decarboxylase, Golgi apparatus, EC 4.1.1.35
   H+ + udp-d-glucuronate -> udp-d-xylose + co2  (Golgi apparatus)
   Genes: Uxs1

162. UMP Kinase, mitochondrial, EC 2.7.4.14, 2.7.4.22, 2.7.4.4
   atp c10h12n5o13p3 + ump(2-) <-> adp c10h12n5o10p2 + UDP  (mitochondrion)
   Genes: Cmpk2

163. deoxyuridine kinase (ATP:Deoxyuridine), mitochondrial, EC 2.7.1.145, 2.7.1.21
   atp c10h12n5o13p3 + deoxyuridine -> H+ + adp c10h12n5o10p2 + dump c9h11n2o8p  (mitochondrion)
   Genes: Tk2

164. 5'-nucleotidase (dUMP),mitochondrial, EC 3.1.3.5, 3.1.3.89
   h2o + dump c9h11n2o8p -> phosphate + deoxyuridine  (mitochondrion)
   Genes: Nt5m

165. uridylate kinase (dUMP), mitochondrial, EC 2.7.4.13, 2.7.4.4, 2.7.4.9
   atp c10h12n5o13p3 + dump c9h11n2o8p <-> adp c10h12n5o10p2 + dudp c9h11n2o11p2  (mitochondrion)
   Genes: Cmpk2 or Dtymk

166. nucleoside-diphosphate kinase (ATP:dUDP), mitochondrial, EC 2.7.4.6
   atp c10h12n5o13p3 + dudp c9h11n2o11p2 <-> adp c10h12n5o10p2 + dutp c9h11n2o14p3  (mitochondrion)
   Genes: Nme6 or Nme4 or Nme3

167. dUTP diphosphatase, EC 3.6.1.-, 3.6.1.23, 3.6.1.9
   h2o + dutp c9h11n2o14p3 -> H+ + diphosphate + dump c9h11n2o8p  (mitochondrion)
   Genes: Dut or Itpa

168. nucleoside-diphosphate kinase (ATP:IDP), EC 2.7.4.6
   atp c10h12n5o13p3 + idp c10h11n4o11p2 <-> adp c10h12n5o10p2 + itp c10h11n4o14p3  (cytosol)
   Genes: LOC100765627 or Nme7 or Nme3 or Ak9

169. uridine kinase (ITP:Uridine), EC 2.7.1.48
   itp c10h11n4o14p3 + uridine -> H+ + idp c10h11n4o11p2 + ump c9h11n2o9p  (cytosol)
   Genes: Uck1 or Uck2